C5-Branched dibasic acid metabolism in an organism or community that the file does not name
Subsystem of IFFL_catalytic_stage2 (tkn-tub/bioelectrodynamics), a genome-scale metabolic model of an organism or community that the file does not name. It holds 8 reactions.
The model file names no subsystems; reactions are grouped by the subsystem or pathway that their identifiers have in BiGG, VMH, KEGG or MetaCyc, so a group may be only a fragment of its pathway.

- CoA + GTP + Itaconic Acid ⇌ GDP + Itaconyl Coenzyme A + Orthophosphate in the cytosol. Itaconate- Coenzyme A Ligase (GDP-Forming), Mitochondrial (EC 6.2.1.4), no gene assigned.
- CoA + GTP + Mesaconate ⇌ GDP + Mesaconyl Coenzyme A + Orthophosphate in the cytosol. Mesaconate- Coenzyme A Ligase (GDP-Forming) (EC 6.2.1.4), no gene assigned.
- H2O + Mesaconyl Coenzyme A → Acetyl Coenzyme A + Pyruvate in the cytosol. Mesaconyl Coenzyme A Pyruvate-Lyase (EC 4.1.3.25), no gene assigned.
- (3S)-Citramalyl Coenzyme A ⇌ H2O + Mesaconyl Coenzyme A in the cytosol. Methylglutaconase, Mitochondrial, no gene assigned.
- H2O + Itaconyl Coenzyme A ⇌ (3S)-Citramalyl Coenzyme A in the cytosol. L-Citramalyl Coenzyme A Hydro-Lyase, Mitochondrial (EC 4.2.1.56), no gene assigned.
- (3S)-Citramalyl Coenzyme A → Acetyl Coenzyme A + Pyruvate in the cytosol. L-Citramalyl Coenzyme A Pyruvate-Lyase (EC 4.1.3.25), no gene assigned.
- ATP + CoA + Itaconic Acid → ADP + Itaconyl Coenzyme A + Orthophosphate in the cytosol. Itaconate- Coenzyme A Ligase (ADP-Forming), Mitochondrial (EC 6.2.1.5), no gene assigned.
- ATP + CoA + Mesaconate → ADP + Mesaconyl Coenzyme A + Orthophosphate in the cytosol. Mesaconate- Coenzyme A Ligase (ADP-Forming), Mitochondrial (EC 6.2.1.5), no gene assigned.